A KEGG organism pathway
Organism: Sideroxydans lithotrophicus (Prokaryotes > Bacteria > Betaproteobacteria > Sideroxydans) (part 1 of 2)
Derived from the reference map by orthology, which does not show that the pathway is active here.

Reaction sequence 1:
1) Pyruvate <=> (S)-2-Acetolactate. (S)-2-Acetolactate + CO2 <=> 2 Pyruvate (R00226, EC 2.2.1.6). Catalysed by acetolactate synthase I/II/III large subunit: Slit_2404; acetolactate synthase I/III small subunit: Slit_2403.
2) (S)-2-Acetolactate <=> 3-Hydroxy-3-methyl-2-oxobutanoic acid (R05071, EC 1.1.1.86). Catalysed by ketol-acid reductoisomerase: Slit_2402.
3) 3-Hydroxy-3-methyl-2-oxobutanoic acid <=> (R)-2,3-Dihydroxy-3-methylbutanoate. (R)-2,3-Dihydroxy-3-methylbutanoate + NADP+ <=> 3-Hydroxy-3-methyl-2-oxobutanoic acid + NADPH + H+ (R04440, EC 1.1.1.86). Catalysed by ketol-acid reductoisomerase: Slit_2402.
Alternative to steps 2-3: (S)-2-Acetolactate => (R)-2,3-Dihydroxy-3-methylbutanoate. (R)-2,3-Dihydroxy-3-methylbutanoate + NADP+ <=> (S)-2-Acetolactate + NADPH + H+ (R04439, EC 1.1.1.86). Catalysed by ketol-acid reductoisomerase: Slit_2402.
4) (R)-2,3-Dihydroxy-3-methylbutanoate <=> 3-Methyl-2-oxobutanoic acid. (R)-2,3-Dihydroxy-3-methylbutanoate <=> 3-Methyl-2-oxobutanoic acid + H2O (R04441, EC 4.2.1.9). Catalysed by dihydroxy-acid dehydratase: Slit_2696.
5) 3-Methyl-2-oxobutanoic acid <=> L-Valine. L-Valine + 2-Oxoglutarate <=> 3-Methyl-2-oxobutanoic acid + L-Glutamate (R01214, EC 2.6.1.42). Catalysed by branched-chain amino acid aminotransferase: Slit_2098.
6) New starting compound: 2-Oxobutanoate <=> (S)-2-Aceto-2-hydroxybutanoate. Pyruvate + 2-Oxobutanoate <=> (S)-2-Aceto-2-hydroxybutanoate + CO2 (R08648, EC 2.2.1.6). Catalysed by acetolactate synthase I/II/III large subunit: Slit_2404; acetolactate synthase I/III small subunit: Slit_2403.
7) (S)-2-Aceto-2-hydroxybutanoate <=> (R)-3-Hydroxy-3-methyl-2-oxopentanoate (R05069, EC 1.1.1.86). Catalysed by ketol-acid reductoisomerase: Slit_2402.
8) (R)-3-Hydroxy-3-methyl-2-oxopentanoate <=> (R)-2,3-Dihydroxy-3-methylpentanoate. (R)-2,3-Dihydroxy-3-methylpentanoate + NADP+ <=> (R)-3-Hydroxy-3-methyl-2-oxopentanoate + NADPH + H+ (R05068, EC 1.1.1.86). Catalysed by ketol-acid reductoisomerase: Slit_2402.
9) (R)-2,3-Dihydroxy-3-methylpentanoate <=> (S)-3-Methyl-2-oxopentanoic acid. (R)-2,3-Dihydroxy-3-methylpentanoate <=> (S)-3-Methyl-2-oxopentanoic acid + H2O (R05070, EC 4.2.1.9). Catalysed by dihydroxy-acid dehydratase: Slit_2696.
10) (S)-3-Methyl-2-oxopentanoic acid <=> L-Isoleucine. L-Isoleucine + 2-Oxoglutarate <=> (S)-3-Methyl-2-oxopentanoic acid + L-Glutamate (R02199, EC 2.6.1.42). Catalysed by branched-chain amino acid aminotransferase: Slit_2098.

Reaction sequence 2:
1) 5-Phospho-alpha-D-ribose 1-diphosphate <=> 1-(5-Phospho-D-ribosyl)-ATP. 1-(5-Phospho-D-ribosyl)-ATP + Diphosphate <=> ATP + 5-Phospho-alpha-D-ribose 1-diphosphate (R01071, EC 2.4.2.17). Catalysed by ATP phosphoribosyltransferase: Slit_0696; ATP phosphoribosyltransferase regulatory subunit: Slit_1425.
2) 1-(5-Phospho-D-ribosyl)-ATP <=> Phosphoribosyl-AMP. 1-(5-Phospho-D-ribosyl)-ATP + H2O <=> Phosphoribosyl-AMP + Diphosphate (R04035, EC 3.6.1.31). Catalysed by phosphoribosyl-ATP pyrophosphohydrolase: Slit_0630.
3) Phosphoribosyl-AMP <=> 5-(5-Phospho-D-ribosylaminoformimino)-1-(5-phosphoribosyl)-imidazole-4-carboxamide. Phosphoribosyl-AMP + H2O <=> 5-(5-Phospho-D-ribosylaminoformimino)-1-(5-phosphoribosyl)-imidazole-4-carboxamide (R04037, EC 3.5.4.19). Catalysed by phosphoribosyl-AMP cyclohydrolase: Slit_0629.
4) 5-(5-Phospho-D-ribosylaminoformimino)-1-(5-phosphoribosyl)-imidazole-4-carboxamide <=> N-(5'-Phospho-D-1'-ribulosylformimino)-5-amino-1-(5''-phospho-D-ribosyl)-4-imidazolecarboxamide (R04640, EC 5.3.1.16). Catalysed by phosphoribosylformimino-5-aminoimidazole carboxamide ribotide isomerase: Slit_0627.
5) N-(5'-Phospho-D-1'-ribulosylformimino)-5-amino-1-(5''-phospho-D-ribosyl)-4-imidazolecarboxamide <=> D-erythro-1-(Imidazol-4-yl)glycerol 3-phosphate. N-(5'-Phospho-D-1'-ribulosylformimino)-5-amino-1-(5''-phospho-D-ribosyl)-4-imidazolecarboxamide + L-Glutamine <=> D-erythro-1-(Imidazol-4-yl)glycerol 3-phosphate + 1-(5'-Phosphoribosyl)-5-amino-4-imidazolecarboxamide + L-Glutamate (R04558, EC 4.3.2.10). Catalysed by imidazole glycerol-phosphate synthase subunit HisF: Slit_0628; imidazole glycerol-phosphate synthase subunit HisH: Slit_0626.
6) D-erythro-1-(Imidazol-4-yl)glycerol 3-phosphate <=> 3-(Imidazol-4-yl)-2-oxopropyl phosphate. D-erythro-1-(Imidazol-4-yl)glycerol 3-phosphate <=> 3-(Imidazol-4-yl)-2-oxopropyl phosphate + H2O (R03457, EC 4.2.1.19). Catalysed by imidazoleglycerol-phosphate dehydratase: Slit_0625.
7) 3-(Imidazol-4-yl)-2-oxopropyl phosphate <=> L-Histidinol phosphate. L-Histidinol phosphate + 2-Oxoglutarate <=> 3-(Imidazol-4-yl)-2-oxopropyl phosphate + L-Glutamate (R03243, EC 2.6.1.9). Catalysed by histidinol-phosphate aminotransferase: Slit_0624, Slit_2064.
8) L-Histidinol phosphate <=> L-Histidinol. L-Histidinol phosphate + H2O <=> L-Histidinol + Orthophosphate (R03013, EC 3.1.3.15). Catalysed by histidinol-phosphatase: Slit_0946.
9) L-Histidinol <=> L-Histidinal. L-Histidinol + NAD+ <=> L-Histidinal + NADH + H+ (R03012, EC 1.1.1.23). Catalysed by histidinol dehydrogenase: Slit_0697.
10) L-Histidinal <=> L-Histidine. L-Histidinal + H2O + NAD+ <=> L-Histidine + NADH + H+ (R01163, EC 1.1.1.23). Catalysed by histidinol dehydrogenase: Slit_0697.

Reaction sequence 3:
1) L-Glutamate <=> L-Glutamyl-tRNA(Glu). tRNA(Glu) + L-Glutamate + ATP <=> L-Glutamyl-tRNA(Glu) + Diphosphate + AMP (R05578, EC 6.1.1.17). Catalysed by glutamyl-tRNA synthetase: Slit_1539.
2) L-Glutamyl-tRNA(Glu) <=> (S)-4-Amino-5-oxopentanoate. L-Glutamyl-tRNA(Glu) + NADPH + H+ <=> (S)-4-Amino-5-oxopentanoate + tRNA(Glu) + NADP+ (R04109, EC 1.2.1.70). Catalysed by glutamyl-tRNA reductase: Slit_0255.
3) (S)-4-Amino-5-oxopentanoate <=> 5-Aminolevulinate. 5-Aminolevulinate <=> (S)-4-Amino-5-oxopentanoate (R02272, EC 5.4.3.8). Catalysed by glutamate-1-semialdehyde 2,1-aminomutase: Slit_0039.
4) 5-Aminolevulinate <=> Porphobilinogen. 2 5-Aminolevulinate <=> Porphobilinogen + 2 H2O (R00036, EC 4.2.1.24). Catalysed by porphobilinogen synthase: Slit_0037.
5) Porphobilinogen <=> Hydroxymethylbilane. 4 Porphobilinogen + H2O <=> Hydroxymethylbilane + 4 Ammonia (R00084, EC 2.5.1.61). Catalysed by hydroxymethylbilane synthase: Slit_0267.
6) Hydroxymethylbilane <=> Uroporphyrinogen III. Hydroxymethylbilane <=> Uroporphyrinogen III + H2O (R03165, EC 4.2.1.75). Catalysed by uroporphyrinogen-III synthase: Slit_0268.
7) Uroporphyrinogen III <=> Coproporphyrinogen III. Uroporphyrinogen III <=> Coproporphyrinogen III + 4 CO2 (R03197, EC 4.1.1.37). Catalysed by uroporphyrinogen decarboxylase: Slit_0117.
8) Coproporphyrinogen III <=> Protoporphyrinogen IX. Coproporphyrinogen III + Oxygen <=> Protoporphyrinogen IX + 2 CO2 + 2 H2O (R03220, EC 1.3.3.3). Catalysed by coproporphyrinogen III oxidase: Slit_0296. Alternatively: Coproporphyrinogen III + 2 S-Adenosyl-L-methionine <=> Protoporphyrinogen IX + 2 CO2 + 2 L-Methionine + 2 5'-Deoxyadenosine (R06895, EC 1.3.98.3). Catalysed by oxygen-independent coproporphyrinogen III oxidase: Slit_0423.
9) Protoporphyrinogen IX => Protoporphyrin. Protoporphyrinogen IX + 3 Acceptor <=> Protoporphyrin + 3 Reduced acceptor (R12605, EC 1.3.99.-). Catalysed by protoporphyrinogen IX oxidase: Slit_2815.
10) Protoporphyrin <=> Heme. Protoporphyrin + Fe2+ <=> Heme + 2 H+ (R00310, EC 4.98.1.1). Catalysed by protoporphyrin/coproporphyrin ferrochelatase: Slit_1046.

Reaction sequence 4:
1) Chorismate <=> 4-Hydroxybenzoate. 4-Hydroxybenzoate + Pyruvate <=> Chorismate (R01302, EC 4.1.3.40). Catalysed by chorismate lyase / 3-hydroxybenzoate synthase: Slit_0372.
2) 4-Hydroxybenzoate + all-trans-Polyprenyl diphosphate <=> 4-Hydroxy-3-polyprenylbenzoate. all-trans-Polyprenyl diphosphate + 4-Hydroxybenzoate <=> 4-Hydroxy-3-polyprenylbenzoate + Diphosphate (R05000, EC 2.5.1.39). Catalysed by 4-hydroxybenzoate polyprenyltransferase: Slit_0310.
3) 4-Hydroxy-3-polyprenylbenzoate <=> 2-Polyprenylphenol. 2-Polyprenylphenol + CO2 <=> 4-Hydroxy-3-polyprenylbenzoate (R04985, EC 4.1.1.98). Catalysed by 4-hydroxy-3-polyprenylbenzoate decarboxylase: Slit_0181; flavin prenyltransferase: Slit_0429.
4) 2-Polyprenylphenol <=> 2-Polyprenyl-6-hydroxyphenol. 2-Polyprenylphenol + NADPH + H+ + Oxygen <=> 2-Polyprenyl-6-hydroxyphenol + NADP+ + H2O (R08768, EC 1.14.13.240). Catalysed by 2-polyprenylphenol 6-hydroxylase: Slit_0290.
5) 2-Polyprenyl-6-hydroxyphenol <=> 2-Polyprenyl-6-methoxyphenol. 2-Polyprenyl-6-hydroxyphenol + S-Adenosyl-L-methionine <=> 2-Polyprenyl-6-methoxyphenol + S-Adenosyl-L-homocysteine (R08769, EC 2.1.1.222). Catalysed by 2-polyprenyl-6-hydroxyphenyl methylase / 3-demethylubiquinone-9 3-methyltransferase: Slit_2069.
6) 2-Polyprenyl-6-methoxyphenol <=> 2-Methoxy-6-all-trans-polyprenyl-1,4-benzoquinol. 2-Polyprenyl-6-methoxyphenol + Oxygen <=> 2-Methoxy-6-all-trans-polyprenyl-1,4-benzoquinol + H2O (R12658, EC 1.14.13.-). Catalysed by 2-octaprenyl-6-methoxyphenol hydroxylase: Slit_0049.
7) 2-Methoxy-6-all-trans-polyprenyl-1,4-benzoquinol <=> 5-Methoxy-2-methyl-3-(all-trans-polyprenyl)benzene-1,4-diol. S-Adenosyl-L-methionine + 2-Methoxy-6-all-trans-polyprenyl-1,4-benzoquinol <=> S-Adenosyl-L-homocysteine + 5-Methoxy-2-methyl-3-(all-trans-polyprenyl)benzene-1,4-diol (R09737, EC 2.1.1.201). Catalysed by demethylmenaquinone methyltransferase / 2-methoxy-6-polyprenyl-1,4-benzoquinol methylase: Slit_0362, Slit_2969.
8) 5-Methoxy-2-methyl-3-(all-trans-polyprenyl)benzene-1,4-diol <=> 3-Demethylubiquinol. 5-Methoxy-2-methyl-3-(all-trans-polyprenyl)benzene-1,4-diol + Reduced acceptor + Oxygen <=> 3-Demethylubiquinol + Acceptor + H2O (R12067, EC 1.14.99.60). Catalysed by 3-demethoxyubiquinol 3-hydroxylase: Slit_2474.
9) 3-Demethylubiquinol <=> Ubiquinol. S-Adenosyl-L-methionine + 3-Demethylubiquinol <=> S-Adenosyl-L-homocysteine + Ubiquinol (R12657, EC 2.1.1.64). Catalysed by 2-polyprenyl-6-hydroxyphenyl methylase / 3-demethylubiquinone-9 3-methyltransferase: Slit_2069.

Reaction sequence 5:
1) L-Glutamyl-tRNA(Glu) <=> (S)-4-Amino-5-oxopentanoate. Reaction R04109 (Slit_0255), as in step 2 of reaction sequence 3.
2) (S)-4-Amino-5-oxopentanoate <=> 5-Aminolevulinate. Reaction R02272 (Slit_0039), as in step 3 of reaction sequence 3.
3) 5-Aminolevulinate <=> Porphobilinogen. Reaction R00036 (Slit_0037), as in step 4 of reaction sequence 3.
4) Porphobilinogen <=> Hydroxymethylbilane. Reaction R00084 (Slit_0267), as in step 5 of reaction sequence 3.
5) Hydroxymethylbilane <=> Uroporphyrinogen III. Reaction R03165 (Slit_0268), as in step 6 of reaction sequence 3.
6) Uroporphyrinogen III <=> Precorrin 2. 2 S-Adenosyl-L-methionine + Uroporphyrinogen III <=> 2 S-Adenosyl-L-homocysteine + Precorrin 2 (R03194, EC 2.1.1.107). Catalysed by uroporphyrin-III C-methyltransferase / precorrin-2 dehydrogenase / sirohydrochlorin ferrochelatase: Slit_1672; uroporphyrin-III C-methyltransferase: Slit_0269.
7) Precorrin 2 <=> Sirohydrochlorin. Precorrin 2 + NAD+ <=> Sirohydrochlorin + NADH + H+ (R03947, EC 1.3.1.76). Catalysed by uroporphyrin-III C-methyltransferase / precorrin-2 dehydrogenase / sirohydrochlorin ferrochelatase: Slit_1672.
8) Sirohydrochlorin <=> Siroheme. Siroheme + 2 H+ <=> Fe2+ + Sirohydrochlorin (R02864, EC 4.99.1.4). Catalysed by uroporphyrin-III C-methyltransferase / precorrin-2 dehydrogenase / sirohydrochlorin ferrochelatase: Slit_1672.

Reaction sequence 6:
1) Chorismate <=> 4-Hydroxybenzoate. Reaction R01302 (Slit_0372), as in step 1 of reaction sequence 4.
2) 4-Hydroxybenzoate + all-trans-Polyprenyl diphosphate <=> 4-Hydroxy-3-polyprenylbenzoate. Reaction R05000 (Slit_0310), as in step 2 of reaction sequence 4.
3) 4-Hydroxy-3-polyprenylbenzoate <=> 2-Polyprenylphenol. Reaction R04985 (Slit_0181, Slit_0429), as in step 3 of reaction sequence 4.
4) 2-Polyprenylphenol <=> 2-Polyprenyl-6-hydroxyphenol. 2-Polyprenylphenol + Prephenate + Acceptor <=> 2-Polyprenyl-6-hydroxyphenol + Phenylpyruvate + CO2 + Reduced acceptor (R13439, EC 1.97.1.15). Catalysed by 2-(all-trans-polyprenyl)phenol 6-hydroxylase (prephenate) UbiU: Slit_0583; 2-(all-trans-polyprenyl)phenol 6-hydroxylase (prephenate) UbiV: Slit_0582.
5) 2-Polyprenyl-6-hydroxyphenol <=> 2-Polyprenyl-6-methoxyphenol. Reaction R08769 (Slit_2069), as in step 5 of reaction sequence 4.
6) 2-Polyprenyl-6-methoxyphenol <=> 2-Methoxy-6-all-trans-polyprenyl-1,4-benzoquinol. 2-Polyprenyl-6-methoxyphenol + Prephenate + Acceptor <=> 2-Methoxy-6-all-trans-polyprenyl-1,4-benzoquinol + Phenylpyruvate + CO2 + Reduced acceptor (R13440, EC 1.97.1.15). Catalysed by 2-(all-trans-polyprenyl)phenol 6-hydroxylase (prephenate) UbiU: Slit_0583; 2-(all-trans-polyprenyl)phenol 6-hydroxylase (prephenate) UbiV: Slit_0582.
7) 2-Methoxy-6-all-trans-polyprenyl-1,4-benzoquinol <=> 5-Methoxy-2-methyl-3-(all-trans-polyprenyl)benzene-1,4-diol. Reaction R09737 (Slit_0362, Slit_2969), as in step 7 of reaction sequence 4.
8) 5-Methoxy-2-methyl-3-(all-trans-polyprenyl)benzene-1,4-diol <=> 3-Demethylubiquinol. 5-Methoxy-2-methyl-3-(all-trans-polyprenyl)benzene-1,4-diol + Prephenate + Acceptor <=> 3-Demethylubiquinol + Phenylpyruvate + CO2 + Reduced acceptor (R13441, EC 1.97.1.15). Catalysed by 2-(all-trans-polyprenyl)phenol 6-hydroxylase (prephenate) UbiU: Slit_0583; 2-(all-trans-polyprenyl)phenol 6-hydroxylase (prephenate) UbiV: Slit_0582.
9) 3-Demethylubiquinol <=> Ubiquinol. Reaction R12657 (Slit_2069), as in step 9 of reaction sequence 4.

Reaction sequence 7:
1) Phosphoenolpyruvate + D-Erythrose 4-phosphate <=> 2-Dehydro-3-deoxy-D-arabino-heptonate 7-phosphate. Phosphoenolpyruvate + D-Erythrose 4-phosphate + H2O <=> 2-Dehydro-3-deoxy-D-arabino-heptonate 7-phosphate + Orthophosphate (R01826, EC 2.5.1.54). Catalysed by 3-deoxy-7-phosphoheptulonate synthase: Slit_0738, Slit_2063.
2) 2-Dehydro-3-deoxy-D-arabino-heptonate 7-phosphate <=> 3-Dehydroquinate. 2-Dehydro-3-deoxy-D-arabino-heptonate 7-phosphate <=> 3-Dehydroquinate + Orthophosphate (R03083, EC 4.2.3.4). Catalysed by shikimate kinase / 3-dehydroquinate synthase: Slit_0113.
3) 3-Dehydroquinate <=> 3-Dehydroshikimate. 3-Dehydroquinate <=> 3-Dehydroshikimate + H2O (R03084, EC 4.2.1.10). Catalysed by 3-dehydroquinate dehydratase II: Slit_2853.
4) 3-Dehydroshikimate <=> Shikimate. Shikimate + NADP+ <=> 3-Dehydroshikimate + NADPH + H+ (R02413, EC 1.1.1.25). Catalysed by shikimate dehydrogenase: Slit_0482.
5) Shikimate <=> Shikimate 3-phosphate. ATP + Shikimate <=> ADP + Shikimate 3-phosphate (R02412, EC 2.7.1.71). Catalysed by shikimate kinase / 3-dehydroquinate synthase: Slit_0113.
6) Shikimate 3-phosphate <=> 5-O-(1-Carboxyvinyl)-3-phosphoshikimate. Phosphoenolpyruvate + Shikimate 3-phosphate <=> Orthophosphate + 5-O-(1-Carboxyvinyl)-3-phosphoshikimate (R03460, EC 2.5.1.19). Catalysed by 3-phosphoshikimate 1-carboxyvinyltransferase: Slit_2061.
7) 5-O-(1-Carboxyvinyl)-3-phosphoshikimate <=> Chorismate. 5-O-(1-Carboxyvinyl)-3-phosphoshikimate <=> Chorismate + Orthophosphate (R01714, EC 4.2.3.5). Catalysed by chorismate synthase: Slit_0339.

Reaction sequence 8:
1) Chorismate <=> Anthranilate. Chorismate + Ammonia <=> Anthranilate + Pyruvate + H2O (R00985, EC 4.1.3.27). Catalysed by anthranilate synthase component I: Slit_0278; anthranilate synthase component II: Slit_0277. Alternatively: Chorismate + L-Glutamine <=> Anthranilate + Pyruvate + L-Glutamate (R00986, EC 4.1.3.27). Catalysed by anthranilate synthase component I: Slit_0278; anthranilate synthase component II: Slit_0277.
2) Anthranilate <=> N-(5-Phospho-D-ribosyl)anthranilate. N-(5-Phospho-D-ribosyl)anthranilate + Diphosphate <=> Anthranilate + 5-Phospho-alpha-D-ribose 1-diphosphate (R01073, EC 2.4.2.18). Catalysed by anthranilate phosphoribosyltransferase: Slit_0276.
3) N-(5-Phospho-D-ribosyl)anthranilate <=> 1-(2-Carboxyphenylamino)-1-deoxy-D-ribulose 5-phosphate (R03509, EC 5.3.1.24). Catalysed by phosphoribosylanthranilate isomerase: Slit_2116.
4) 1-(2-Carboxyphenylamino)-1-deoxy-D-ribulose 5-phosphate <=> Indoleglycerol phosphate. 1-(2-Carboxyphenylamino)-1-deoxy-D-ribulose 5-phosphate <=> Indoleglycerol phosphate + CO2 + H2O (R03508, EC 4.1.1.48). Catalysed by indole-3-glycerol phosphate synthase: Slit_2505.
5) Indoleglycerol phosphate <=> L-Tryptophan. L-Serine + Indoleglycerol phosphate <=> L-Tryptophan + D-Glyceraldehyde 3-phosphate + H2O (R02722, EC 4.2.1.20). Catalysed by tryptophan synthase alpha chain: Slit_2114; tryptophan synthase beta chain: Slit_2115.

Reaction sequence 9:
1) L-Aspartate <=> 4-Phospho-L-aspartate. ATP + L-Aspartate <=> ADP + 4-Phospho-L-aspartate (R00480, EC 2.7.2.4). Catalysed by aspartate kinase: Slit_1506.
2) 4-Phospho-L-aspartate <=> L-Aspartate 4-semialdehyde. L-Aspartate 4-semialdehyde + Orthophosphate + NADP+ <=> 4-Phospho-L-aspartate + NADPH + H+ (R02291, EC 1.2.1.11). Catalysed by aspartate-semialdehyde dehydrogenase: Slit_2121.
3) L-Aspartate 4-semialdehyde <=> L-Homoserine. L-Homoserine + NAD+ <=> L-Aspartate 4-semialdehyde + NADH + H+ (R01773, EC 1.1.1.3). Catalysed by homoserine dehydrogenase: Slit_2218. Alternatively: L-Homoserine + NADP+ <=> L-Aspartate 4-semialdehyde + NADPH + H+ (R01775, EC 1.1.1.3). Catalysed by homoserine dehydrogenase: Slit_2218.
4) L-Homoserine <=> O-Phospho-L-homoserine. ATP + L-Homoserine <=> ADP + O-Phospho-L-homoserine (R01771, EC 2.7.1.39). Catalysed by homoserine kinase type II: Slit_2836.
5) O-Phospho-L-homoserine <=> L-Threonine. O-Phospho-L-homoserine + H2O <=> L-Threonine + Orthophosphate (R01466, EC 4.2.3.1). Catalysed by threonine synthase: Slit_2217.

Reaction sequence 10:
1) 3-Methyl-2-oxobutanoic acid + Acetyl-CoA <=> alpha-Isopropylmalate. alpha-Isopropylmalate + CoA <=> Acetyl-CoA + 3-Methyl-2-oxobutanoic acid + H2O (R01213, EC 2.3.3.13). Catalysed by 2-isopropylmalate synthase: Slit_0739, Slit_2126.
2) alpha-Isopropylmalate <=> (2R,3S)-3-Isopropylmalate. alpha-Isopropylmalate <=> 2-Isopropylmaleate + H2O (R03968, EC 4.2.1.33). Catalysed by 3-isopropylmalate/(R)-2-methylmalate dehydratase large subunit: Slit_2125; 3-isopropylmalate/(R)-2-methylmalate dehydratase small subunit: Slit_2123. Then: (2R,3S)-3-Isopropylmalate <=> 2-Isopropylmaleate + H2O (R04001, EC 4.2.1.33). Catalysed by 3-isopropylmalate/(R)-2-methylmalate dehydratase large subunit: Slit_2125; 3-isopropylmalate/(R)-2-methylmalate dehydratase small subunit: Slit_2123.
3) (2R,3S)-3-Isopropylmalate => 4-Methyl-2-oxopentanoate. (2R,3S)-3-Isopropylmalate + NAD+ <=> (2S)-2-Isopropyl-3-oxosuccinate + NADH + H+ (R04426, EC 1.1.1.85). Catalysed by 3-isopropylmalate dehydrogenase: Slit_2122. Then: 4-Methyl-2-oxopentanoate + CO2 <=> (2S)-2-Isopropyl-3-oxosuccinate (R01652). Non-enzymatic.

Reaction sequence 11:
1) D-Glucose 1-phosphate <=> dTDP-glucose. dTTP + D-Glucose 1-phosphate <=> Diphosphate + dTDP-glucose (R02328, EC 2.7.7.24). Catalysed by glucose-1-phosphate thymidylyltransferase: Slit_2909.
2) dTDP-glucose <=> dTDP-4-oxo-6-deoxy-D-glucose. dTDP-glucose <=> dTDP-4-oxo-6-deoxy-D-glucose + H2O (R06513, EC 4.2.1.46). Catalysed by dTDP-glucose 4,6-dehydratase: Slit_2907.
3) dTDP-4-oxo-6-deoxy-D-glucose <=> dTDP-4-dehydro-beta-L-rhamnose (R06514, EC 5.1.3.13). Catalysed by dTDP-4-dehydrorhamnose 3,5-epimerase: Slit_2897, Slit_2910.
4) dTDP-4-dehydro-beta-L-rhamnose <=> dTDP-L-rhamnose. dTDP-L-rhamnose + NADP+ <=> dTDP-4-dehydro-beta-L-rhamnose + NADPH + H+ (R02777, EC 1.1.1.133). Catalysed by dTDP-4-dehydrorhamnose reductase: Slit_2911.

Reaction sequence 12:
1) L-Serine <=> O-Acetyl-L-serine. L-Serine + Acetyl-CoA <=> O-Acetyl-L-serine + CoA (R00586, EC 2.3.1.30). Catalysed by serine O-acetyltransferase: Slit_0808, Slit_2257.
2) O-Acetyl-L-serine + Hydrogen sulfide <=> L-Cysteine. O-Acetyl-L-serine + Hydrogen sulfide <=> L-Cysteine + Acetate (R00897, EC 2.5.1.47). Catalysed by cysteine synthase: Slit_1171.

Reaction sequence 13 (genes listed for only part of it):
1) GTP <=> 2,5-Diamino-6-(5-phospho-D-ribosylamino)pyrimidin-4(3H)-one. GTP + 4 H2O <=> Formate + 2,5-Diamino-6-(5-phospho-D-ribosylamino)pyrimidin-4(3H)-one + 2 Orthophosphate (R00425, EC 3.5.4.25). Catalysed by 3,4-dihydroxy 2-butanone 4-phosphate synthase / GTP cyclohydrolase II: Slit_0654.
2) 2,5-Diamino-6-(5-phospho-D-ribosylamino)pyrimidin-4(3H)-one <=> 5-Amino-6-(5'-phosphoribosylamino)uracil. 2,5-Diamino-6-(5-phospho-D-ribosylamino)pyrimidin-4(3H)-one + H2O <=> 5-Amino-6-(5'-phosphoribosylamino)uracil + Ammonia (R03459, EC 3.5.4.26). Catalysed by diaminohydroxyphosphoribosylaminopyrimidine deaminase / 5-amino-6-(5-phosphoribosylamino)uracil reductase: Slit_0652.
3) 5-Amino-6-(5'-phosphoribosylamino)uracil <=> 5-Amino-6-(5'-phospho-D-ribitylamino)uracil. 5-Amino-6-(5'-phospho-D-ribitylamino)uracil + NADP+ <=> 5-Amino-6-(5'-phosphoribosylamino)uracil + NADPH + H+ (R03458, EC 1.1.1.193). Catalysed by diaminohydroxyphosphoribosylaminopyrimidine deaminase / 5-amino-6-(5-phosphoribosylamino)uracil reductase: Slit_0652.
4) 5-Amino-6-(5'-phospho-D-ribitylamino)uracil <=> 5-Amino-6-(1-D-ribitylamino)uracil. Reaction R07280. No gene is listed for this step.
5) New starting compound: D-Ribulose 5-phosphate <=> L-3,4-Dihydroxybutan-2-one 4-phosphate. D-Ribulose 5-phosphate <=> L-3,4-Dihydroxybutan-2-one 4-phosphate + Formate (R07281, EC 4.1.99.12). Catalysed by 3,4-dihydroxy 2-butanone 4-phosphate synthase / GTP cyclohydrolase II: Slit_0654.
6) 5-Amino-6-(1-D-ribitylamino)uracil + L-3,4-Dihydroxybutan-2-one 4-phosphate <=> 6,7-Dimethyl-8-(D-ribityl)lumazine. 5-Amino-6-(1-D-ribitylamino)uracil + L-3,4-Dihydroxybutan-2-one 4-phosphate <=> 6,7-Dimethyl-8-(D-ribityl)lumazine + 2 H2O + Orthophosphate (R04457, EC 2.5.1.78). Catalysed by 6,7-dimethyl-8-ribityllumazine synthase: Slit_0655.
7) 6,7-Dimethyl-8-(D-ribityl)lumazine <=> Riboflavin. 2 6,7-Dimethyl-8-(D-ribityl)lumazine <=> Riboflavin + 5-Amino-6-(1-D-ribitylamino)uracil (R00066, EC 2.5.1.9). Catalysed by riboflavin synthase: Slit_0653.
8) Riboflavin <=> FMN. ATP + Riboflavin <=> ADP + FMN (R00549, EC 2.7.1.26). Catalysed by riboflavin kinase / FMN adenylyltransferase: Slit_2091.
9) FMN <=> FAD. ATP + FMN <=> Diphosphate + FAD (R00161, EC 2.7.7.2). Catalysed by riboflavin kinase / FMN adenylyltransferase: Slit_2091.

Reaction sequence 14 (genes listed for only part of it):
1) D-Glyceraldehyde 3-phosphate + Pyruvate <=> 1-Deoxy-D-xylulose 5-phosphate. Pyruvate + D-Glyceraldehyde 3-phosphate <=> 1-Deoxy-D-xylulose 5-phosphate + CO2 (R05636, EC 2.2.1.7). Catalysed by 1-deoxy-D-xylulose-5-phosphate synthase: Slit_0706.
2) 1-Deoxy-D-xylulose 5-phosphate <=> 2-C-Methyl-D-erythritol 4-phosphate. 2-C-Methyl-D-erythritol 4-phosphate + NADP+ <=> 1-Deoxy-D-xylulose 5-phosphate + NADPH + H+ (R05688, EC 1.1.1.267). Catalysed by 1-deoxy-D-xylulose-5-phosphate reductoisomerase: Slit_1645.
3) 2-C-Methyl-D-erythritol 4-phosphate <=> 4-(Cytidine 5'-diphospho)-2-C-methyl-D-erythritol. 2-C-Methyl-D-erythritol 4-phosphate + CTP <=> 4-(Cytidine 5'-diphospho)-2-C-methyl-D-erythritol + Diphosphate (R05633, EC 2.7.7.60). Catalysed by 2-C-methyl-D-erythritol 4-phosphate cytidylyltransferase: Slit_2231.
4) 4-(Cytidine 5'-diphospho)-2-C-methyl-D-erythritol <=> 2-Phospho-4-(cytidine 5'-diphospho)-2-C-methyl-D-erythritol. 4-(Cytidine 5'-diphospho)-2-C-methyl-D-erythritol + ATP <=> 2-Phospho-4-(cytidine 5'-diphospho)-2-C-methyl-D-erythritol + ADP (R05634, EC 2.7.1.148). Catalysed by 4-diphosphocytidyl-2-C-methyl-D-erythritol kinase: Slit_2355.
5) 2-Phospho-4-(cytidine 5'-diphospho)-2-C-methyl-D-erythritol <=> 2-C-Methyl-D-erythritol 2,4-cyclodiphosphate. 2-Phospho-4-(cytidine 5'-diphospho)-2-C-methyl-D-erythritol <=> 2-C-Methyl-D-erythritol 2,4-cyclodiphosphate + CMP (R05637, EC 4.6.1.12). Catalysed by 2-C-methyl-D-erythritol 2,4-cyclodiphosphate synthase: Slit_2230.
6) 2-C-Methyl-D-erythritol 2,4-cyclodiphosphate <=> 1-Hydroxy-2-methyl-2-butenyl 4-diphosphate. 2-C-Methyl-D-erythritol 2,4-cyclodiphosphate + 2 Reduced ferredoxin <=> 1-Hydroxy-2-methyl-2-butenyl 4-diphosphate + H2O + 2 Oxidized ferredoxin (R08689, EC 1.17.7.1). Catalysed by (E)-4-hydroxy-3-methylbut-2-enyl-diphosphate synthase: Slit_1414. Alternatively: 1-Hydroxy-2-methyl-2-butenyl 4-diphosphate + H2O + Oxidized flavodoxin <=> 2-C-Methyl-D-erythritol 2,4-cyclodiphosphate + Reduced flavodoxin (R10859, EC 1.17.7.3). Catalysed by (E)-4-hydroxy-3-methylbut-2-enyl-diphosphate synthase: Slit_1414.
7) 1-Hydroxy-2-methyl-2-butenyl 4-diphosphate <=> Isopentenyl diphosphate. 1-Hydroxy-2-methyl-2-butenyl 4-diphosphate + 2 Reduced ferredoxin + 2 H+ <=> Isopentenyl diphosphate + 2 Oxidized ferredoxin + H2O (R05884, EC 1.17.7.4). Catalysed by 4-hydroxy-3-methylbut-2-en-1-yl diphosphate reductase: Slit_2088.
8) Isopentenyl diphosphate <=> Dimethylallyl diphosphate. Reaction R01123. No gene is listed for this step.

Reaction sequence 15 (genes listed for only part of it):
1) D-Ribulose 1,5-bisphosphate <=> 2-Phosphoglycolate + 3-Phospho-D-glycerate. D-Ribulose 1,5-bisphosphate + Oxygen <=> 3-Phospho-D-glycerate + 2-Phosphoglycolate (R03140, EC 4.1.1.39). Catalysed by ribulose-bisphosphate carboxylase large chain: Slit_0022, Slit_0985; ribulose-bisphosphate carboxylase small chain: Slit_0986.
2) 2-Phosphoglycolate <=> Glycolate. 2-Phosphoglycolate + H2O <=> Glycolate + Orthophosphate (R01334, EC 3.1.3.18). Catalysed by phosphoglycolate phosphatase: Slit_0279, Slit_1754.
3) Glycolate + Oxygen <=> Glyoxylate + Hydrogen peroxide (R00475, EC 1.1.3.15). Catalysed by glycolate dehydrogenase FAD-linked subunit: Slit_0827; glycolate dehydrogenase FAD-binding subunit: Slit_0826; glycolate dehydrogenase iron-sulfur subunit: Slit_0825.
4) Hydrogen peroxide <=> Oxygen. 2 Hydrogen peroxide <=> Oxygen + 2 H2O (R00009, EC 1.11.1.6). Catalysed by catalase: Slit_0713.
5) From the product of step 3: Glyoxylate + L-Glutamate <=> 2-Oxoglutarate + Glycine. Glycine + 2-Oxoglutarate <=> Glyoxylate + L-Glutamate (R00372, EC 2.6.1.44). Catalysed by alanine-glyoxylate transaminase / serine-glyoxylate transaminase / serine-pyruvate transaminase: Slit_0824.
Alternative to step 5: Glyoxylate => Glycine. L-Alanine + Glyoxylate <=> Pyruvate + Glycine (R00369, EC 2.6.1.44). Catalysed by alanine-glyoxylate transaminase / serine-glyoxylate transaminase / serine-pyruvate transaminase: Slit_0824.
6) Glycine <=> L-Serine. 5,10-Methylenetetrahydrofolate + Glycine + H2O <=> Tetrahydrofolate + L-Serine (R00945, EC 2.1.2.1). Catalysed by glycine hydroxymethyltransferase: Slit_0650.
7) L-Serine + Glyoxylate <=> Hydroxypyruvate + Glycine (R00588, EC 2.6.1.45). Catalysed by alanine-glyoxylate transaminase / serine-glyoxylate transaminase / serine-pyruvate transaminase: Slit_0824.
8) Hydroxypyruvate <=> D-Glycerate. Reaction R01388 or R01392. No gene is listed for this step.
9) D-Glycerate <=> 3-Phospho-D-glycerate. Reaction R01514. No gene is listed for this step.
10) From the product of step 7: Glycine <=> Ammonia. Glycine + Tetrahydrofolate + NAD+ <=> 5,10-Methylenetetrahydrofolate + Ammonia + CO2 + NADH + H+ (R01221, EC 1.4.1.27). Catalysed by glycine cleavage system P protein (glycine dehydrogenase): Slit_2861; dihydrolipoyl dehydrogenase: Slit_2507; glycine cleavage system T protein (aminomethyltransferase): Slit_2859; glycine cleavage system H protein: Slit_2860.

Reaction sequence 16 (genes listed for only part of it):
1) L-Aspartate <=> 4-Phospho-L-aspartate. Reaction R00480 (Slit_1506), as in step 1 of reaction sequence 9.
2) 4-Phospho-L-aspartate <=> L-Aspartate 4-semialdehyde. Reaction R02291 (Slit_2121), as in step 2 of reaction sequence 9.
3) L-Aspartate 4-semialdehyde <=> (2S,4S)-4-Hydroxy-2,3,4,5-tetrahydrodipicolinate. L-Aspartate 4-semialdehyde + Pyruvate <=> (2S,4S)-4-Hydroxy-2,3,4,5-tetrahydrodipicolinate + H2O (R10147, EC 4.3.3.7). Catalysed by 4-hydroxy-tetrahydrodipicolinate synthase: Slit_2290.
4) (2S,4S)-4-Hydroxy-2,3,4,5-tetrahydrodipicolinate <=> 2,3,4,5-Tetrahydrodipicolinate. 2,3,4,5-Tetrahydrodipicolinate + NAD+ + H2O <=> (2S,4S)-4-Hydroxy-2,3,4,5-tetrahydrodipicolinate + NADH + H+ (R04198, EC 1.17.1.8). Catalysed by 4-hydroxy-tetrahydrodipicolinate reductase: Slit_1051. Alternatively: 2,3,4,5-Tetrahydrodipicolinate + NADP+ + H2O <=> (2S,4S)-4-Hydroxy-2,3,4,5-tetrahydrodipicolinate + NADPH + H+ (R04199, EC 1.17.1.8). Catalysed by 4-hydroxy-tetrahydrodipicolinate reductase: Slit_1051.
5) 2,3,4,5-Tetrahydrodipicolinate <=> LL-2,6-Diaminoheptanedioate. Reaction R07613. No gene is listed for this step.
6) LL-2,6-Diaminoheptanedioate <=> meso-2,6-Diaminoheptanedioate (R02735, EC 5.1.1.7). Catalysed by diaminopimelate epimerase: Slit_0148.
7) meso-2,6-Diaminoheptanedioate <=> L-Lysine. meso-2,6-Diaminoheptanedioate <=> L-Lysine + CO2 (R00451, EC 4.1.1.20). Catalysed by diaminopimelate decarboxylase: Slit_0475.

Reaction sequence 17 (genes listed for only part of it):
1) Ammonia <=> L-Glutamine. ATP + L-Glutamate + Ammonia <=> ADP + Orthophosphate + L-Glutamine (R00253, EC 6.3.1.2). Catalysed by glutamine synthetase: Slit_0094, Slit_2923.
2) L-Glutamine <=> Carbamoyl phosphate. 2 ATP + L-Glutamine + HCO3- + H2O <=> 2 ADP + Orthophosphate + L-Glutamate + Carbamoyl phosphate (R00575, EC 6.3.5.5). Catalysed by carbamoyl-phosphate synthase large subunit: Slit_1057; carbamoyl-phosphate synthase small subunit: Slit_1056.
3) Carbamoyl phosphate <=> L-Citrulline. Carbamoyl phosphate + L-Ornithine <=> Orthophosphate + L-Citrulline (R01398, EC 2.1.3.3). Catalysed by ornithine carbamoyltransferase: Slit_1023.
4) L-Citrulline <=> N-(L-Arginino)succinate. ATP + L-Citrulline + L-Aspartate <=> AMP + Diphosphate + N-(L-Arginino)succinate (R01954, EC 6.3.4.5). Catalysed by argininosuccinate synthase: Slit_1022.
5) N-(L-Arginino)succinate <=> L-Arginine. N-(L-Arginino)succinate <=> Fumarate + L-Arginine (R01086, EC 4.3.2.1). Catalysed by argininosuccinate lyase: Slit_0258.
6) L-Arginine <=> CO2 + Ammonia. Reaction R13308. No gene is listed for this step.

Reaction sequence 18 (genes listed for only part of it):
1) Acetyl-CoA + Oxaloacetate <=> Citrate. Citrate + CoA <=> Acetyl-CoA + H2O + Oxaloacetate (R00351, EC 2.3.3.1, 2.3.3.5). Catalysed by citrate synthase: Slit_1836; 2-methylcitrate synthase: Slit_1189.
2) Citrate <=> cis-Aconitate. Citrate <=> cis-Aconitate + H2O (R01325, EC 4.2.1.3). Catalysed by aconitate hydratase A / 2-methylisocitrate dehydratase: Slit_1305.
3) cis-Aconitate <=> Isocitrate. Isocitrate <=> cis-Aconitate + H2O (R01900, EC 4.2.1.3). Catalysed by aconitate hydratase A / 2-methylisocitrate dehydratase: Slit_1305.
4) Isocitrate <=> Glyoxylate. Reaction R00479. No gene is listed for this step.
5) Acetyl-CoA + Glyoxylate => (S)-Malate. Reaction R00472 or R00473 then R10612. No gene is listed for this step.
6) (S)-Malate <=> Oxaloacetate. (S)-Malate + NAD+ <=> Oxaloacetate + NADH + H+ (R00342, EC 1.1.1.37). Catalysed by malate dehydrogenase: Slit_1842.

Reaction sequence 19 (genes listed for only part of it):
1) L-Valine <=> 3-Methyl-2-oxobutanoic acid. Reaction R01214 (Slit_2098), as in step 5 of reaction sequence 1.
2) 3-Methyl-2-oxobutanoic acid <=> 2-Dehydropantoate. 5,10-Methylenetetrahydrofolate + 3-Methyl-2-oxobutanoic acid + H2O <=> Tetrahydrofolate + 2-Dehydropantoate (R01226, EC 2.1.2.11). Catalysed by 3-methyl-2-oxobutanoate hydroxymethyltransferase: Slit_0950.
3) 2-Dehydropantoate <=> (R)-Pantoate. Reaction R02472. No gene is listed for this step.
4) New starting compound: L-Aspartate <=> beta-Alanine. L-Aspartate <=> beta-Alanine + CO2 (R00489, EC 4.1.1.11). Catalysed by aspartate 1-decarboxylase: Slit_0952.
5) (R)-Pantoate + beta-Alanine <=> Pantothenate. ATP + (R)-Pantoate + beta-Alanine <=> AMP + Diphosphate + Pantothenate (R02473, EC 6.3.2.1). Catalysed by pantoate--beta-alanine ligase: Slit_0951.

Reaction sequence 20 (genes listed for only part of it):
1) D-Glucose 1-phosphate <=> ADP-glucose. ATP + D-Glucose 1-phosphate <=> Diphosphate + ADP-glucose (R00948, EC 2.7.7.27). Catalysed by glucose-1-phosphate adenylyltransferase: Slit_1808.
2) ADP-glucose <=> Amylose. ADP-glucose + Amylose <=> ADP + Amylose (R02421, EC 2.4.1.21). Catalysed by starch synthase: Slit_1809.
3) Amylose <=> Starch (R02110, EC 2.4.1.18). Catalysed by 1,4-alpha-glucan branching enzyme: Slit_1811.
4) Starch <=> Maltodextrin. Reaction R11261. No gene is listed for this step.
5) Maltodextrin <=> 1-alpha-D-[(1->4)-alpha-D-Glucosyl](n-1)-alpha-D-glucopyranoside. Reaction R01824. No gene is listed for this step.
6) 1-alpha-D-[(1->4)-alpha-D-Glucosyl](n-1)-alpha-D-glucopyranoside <=> alpha,alpha-Trehalose. Reaction R11256. No gene is listed for this step.

Reaction sequence 21 (genes listed for only part of it):
1) Dimethylallyl diphosphate + Isopentenyl diphosphate <=> Geranyl diphosphate. Dimethylallyl diphosphate + Isopentenyl diphosphate <=> Diphosphate + Geranyl diphosphate (R01658, EC 2.5.1.1). Catalysed by farnesyl diphosphate synthase: Slit_0705.
2) Geranyl diphosphate + Isopentenyl diphosphate <=> trans,trans-Farnesyl diphosphate. Geranyl diphosphate + Isopentenyl diphosphate <=> Diphosphate + trans,trans-Farnesyl diphosphate (R02003, EC 2.5.1.10). Catalysed by farnesyl diphosphate synthase: Slit_0705.
3) trans,trans-Farnesyl diphosphate + Isopentenyl diphosphate <=> Geranylgeranyl diphosphate. Reaction R02061. No gene is listed for this step.

Further reactions:
3-Oxo-OPC8-CoA <=> OPC6-CoA. OPC6-CoA + Acetyl-CoA <=> CoA + 3-Oxo-OPC8-CoA (R07891, EC 2.3.1.16). Catalysed by acetyl-CoA acyltransferase: Slit_1850.
3-Oxo-OPC6-CoA <=> OPC4-CoA. OPC4-CoA + Acetyl-CoA <=> CoA + 3-Oxo-OPC6-CoA (R07895, EC 2.3.1.16). Catalysed by acetyl-CoA acyltransferase: Slit_1850.
3-Oxo-OPC4-CoA <=> (+)-7-Isojasmonic acid CoA. (+)-7-Isojasmonic acid CoA + Acetyl-CoA <=> CoA + 3-Oxo-OPC4-CoA (R07899, EC 2.3.1.16). Catalysed by acetyl-CoA acyltransferase: Slit_1850.
Geranylgeranyl diphosphate <=> Prephytoene diphosphate. 2 Geranylgeranyl diphosphate <=> Diphosphate + Prephytoene diphosphate (R02065, EC 2.5.1.32). Catalysed by 15-cis-phytoene synthase: Slit_1436.
Prephytoene diphosphate <=> 15-cis-Phytoene. Prephytoene diphosphate <=> Diphosphate + 15-cis-Phytoene (R04218, EC 2.5.1.32). Catalysed by 15-cis-phytoene synthase: Slit_1436.

Name of this pathway: Biosynthesis of secondary metabolites - Sideroxydans lithotrophicus
KEGG pathway slt01110
Class: Pathway map
